One subsystem of 2702.154 (emmamglass/bacterialvaginosis_interactions), a genome-scale metabolic model of Gardnerella vaginalis: 8 reactions and 7 genes.
The model file names no subsystems; reactions are grouped by the subsystem or pathway that their identifiers have in BiGG, VMH, KEGG or MetaCyc, so a group may be only a fragment of its pathway.
Gene identifiers with a prefix, such as gvh:HMPREF9231_0999, appear to be sequence matches in KEGG and can belong to other species.

1. Hydroxyethylthiazole Kinase, EC 2.7.1.50
   4-Methyl-5--2-hydroxyethyl-thiazole + ATP ⇌ 4-Methyl-5--2-phosphoethyl-thiazole + ADP + H+  (cytosol)
   Genes: gvh:HMPREF9231_0999 or gvh:HMPREF9231_0090

2. glycine oxidase, EC 1.4.3.19
   Glycine → Iminoglycine + 2 H+  (cytosol)
   Genes: gvg:HMPREF0421_20253

3. Hydroxymethylpyrimidine Kinase (Phosphorylating), EC 2.7.1.49
   Toxopyrimidine + ATP ⇌ ADP + H+ + 4-Amino-5-phosphomethyl-2-methylpyrimidine  (cytosol)
   Genes: gvg:HMPREF0421_20209

4. Hydroxymethylpyrimidine Phosphokinase, EC 2.7.4.7
   4-Amino-5-phosphomethyl-2-methylpyrimidine + ATP ⇌ 4-Amino-2-methyl-5-diphosphomethylpyrimidine + ADP  (cytosol)
   Genes: gvg:HMPREF0421_20209

5. Thiamin Hydrolase, EC 3.5.99.2
   Toxopyrimidine + 4-Methyl-5--2-hydroxyethyl-thiazole → H2O + Thiamin  (cytosol)
   Genes: gvh:HMPREF9231_0569

6. Thiamine Pyrophosphokinase, EC 2.7.6.2
   ATP + Thiamin ⇌ AMP + TPP + H+  (cytosol)
   Genes: gvg:HMPREF0421_21167

7. Thiamin Diphosphate Phosphohydrolase, EC 3.6.1.15
   TPP + H2O ⇌ Phosphate + H+ + Thiamine phosphate  (cytosol)
   Genes: psuu:Psuf_007680

8. Rxnqt-4191.D, EC 3.1.3.-, 3.1.3.100, 3.1.3.2
   Thiamine phosphate + H2O → Thiamin + Phosphate + H+  (cytosol)
   Genes: psuu:Psuf_007680

Subsystem: Thiamine metabolism